Butanoate metabolism in Photorhabdus asymbiotica
Subsystem of 291112.3 (emmamglass/ProbioticsAndWomensHealth), a genome-scale metabolic model of Photorhabdus asymbiotica. It holds 5 reactions and 5 genes.
The model file names no subsystems; reactions are grouped by the subsystem or pathway that their identifiers have in BiGG, VMH, KEGG or MetaCyc, so a group may be only a fragment of its pathway.
The model names genes by KEGG entries, such as pay:PAU_02030. These are probably homologs, not this organism's own genes.

1. butanal dehydrogenase, EC 1.2.1.10, 1.2.1.57, 1.2.1.87
   Butanal + NAD + CoA <-> NADH + H+ + Butyryl-CoA  (cytosol)
   Genes: pay:PAU_02030

2. Butanoyl-CoA:acetate CoA-transferase, EC 2.8.3.8
   Acetate + Butyryl-CoA <-> Butyrate + Acetyl-CoA  (cytosol)
   Genes: pay:PAU_01020 or pay:PAU_01019

3. RXN-8889, EC 2.8.3.-
   4-Hydroxybutanoate + Acetyl-CoA <-> 4-Hydroxybutyryl-CoA + Acetate  (cytosol)
   Genes: arf:AR1Y2_2846

4. (S,S)-Butane-2,3-diol:NAD+ oxidoreductase, EC 1.1.1.76
   (S,S)-2,3-Butanediol + NAD <-> NADH + H+ + ACTN  (cytosol)
   Genes: scoh:BZ166_06715

5. Acetoin:NAD+ oxidoreductase, EC 1.1.1.-, 1.1.1.304, 1.1.1.5
   ACTN + NAD <-> DTYL + NADH + H+  (cytosol)
   Genes: scoh:BZ166_06715

Genes: pay:PAU_02030, pay:PAU_01020, pay:PAU_01019, arf:AR1Y2_2846, scoh:BZ166_06715